A KEGG organism pathway
Organism: Weissella cibaria (Prokaryotes > Bacteria > Bacilli > Weissella) (part 1 of 2)
Genes are placed on KEGG's reference pathway by orthology. The organism may not use every step.

[Reaction sequence 1]
(1) GTP <=> 2,5-Diamino-6-(5-phospho-D-ribosylamino)pyrimidin-4(3H)-one. GTP + 4 H2O <=> Formate + 2,5-Diamino-6-(5-phospho-D-ribosylamino)pyrimidin-4(3H)-one + 2 Orthophosphate (R00425, EC 3.5.4.25). Catalysed by 3,4-dihydroxy 2-butanone 4-phosphate synthase / GTP cyclohydrolase II: AO080_05555, AO080_00050.
(2) 2,5-Diamino-6-(5-phospho-D-ribosylamino)pyrimidin-4(3H)-one <=> 5-Amino-6-(5'-phosphoribosylamino)uracil. 2,5-Diamino-6-(5-phospho-D-ribosylamino)pyrimidin-4(3H)-one + H2O <=> 5-Amino-6-(5'-phosphoribosylamino)uracil + Ammonia (R03459, EC 3.5.4.26). Catalysed by diaminohydroxyphosphoribosylaminopyrimidine deaminase / 5-amino-6-(5-phosphoribosylamino)uracil reductase: AO080_00060.
(3) 5-Amino-6-(5'-phosphoribosylamino)uracil <=> 5-Amino-6-(5'-phospho-D-ribitylamino)uracil. 5-Amino-6-(5'-phospho-D-ribitylamino)uracil + NADP+ <=> 5-Amino-6-(5'-phosphoribosylamino)uracil + NADPH + H+ (R03458, EC 1.1.1.193). Catalysed by diaminohydroxyphosphoribosylaminopyrimidine deaminase / 5-amino-6-(5-phosphoribosylamino)uracil reductase: AO080_00060.
(4) 5-Amino-6-(5'-phospho-D-ribitylamino)uracil <=> 5-Amino-6-(1-D-ribitylamino)uracil. 5-Amino-6-(5'-phospho-D-ribitylamino)uracil + H2O <=> 5-Amino-6-(1-D-ribitylamino)uracil + Orthophosphate (R07280, EC 3.1.3.104). Catalysed by 5-amino-6-(5-phospho-D-ribitylamino)uracil phosphatase: AO080_09675.
(5) New starting compound: D-Ribulose 5-phosphate <=> L-3,4-Dihydroxybutan-2-one 4-phosphate. D-Ribulose 5-phosphate <=> L-3,4-Dihydroxybutan-2-one 4-phosphate + Formate (R07281, EC 4.1.99.12). Catalysed by 3,4-dihydroxy 2-butanone 4-phosphate synthase: AO080_05555; 3,4-dihydroxy 2-butanone 4-phosphate synthase / GTP cyclohydrolase II: AO080_05555, AO080_00050.
(6) 5-Amino-6-(1-D-ribitylamino)uracil + L-3,4-Dihydroxybutan-2-one 4-phosphate <=> 6,7-Dimethyl-8-(D-ribityl)lumazine. 5-Amino-6-(1-D-ribitylamino)uracil + L-3,4-Dihydroxybutan-2-one 4-phosphate <=> 6,7-Dimethyl-8-(D-ribityl)lumazine + 2 H2O + Orthophosphate (R04457, EC 2.5.1.78). Catalysed by 6,7-dimethyl-8-ribityllumazine synthase: ribH (AO080_00045).
(7) 6,7-Dimethyl-8-(D-ribityl)lumazine <=> Riboflavin. 2 6,7-Dimethyl-8-(D-ribityl)lumazine <=> Riboflavin + 5-Amino-6-(1-D-ribitylamino)uracil (R00066, EC 2.5.1.9). Catalysed by riboflavin synthase: AO080_00055.
(8) Riboflavin <=> FMN. ATP + Riboflavin <=> ADP + FMN (R00549, EC 2.7.1.26). Catalysed by riboflavin kinase / FMN adenylyltransferase: AO080_07770.
(9) FMN <=> FAD. ATP + FMN <=> Diphosphate + FAD (R00161, EC 2.7.7.2). Catalysed by riboflavin kinase / FMN adenylyltransferase: AO080_07770.

[Reaction sequence 2]
(1) Chorismate <=> Isochorismate (R01717, EC 5.4.4.2). Catalysed by menaquinone-specific isochorismate synthase: AO080_04600.
(2) Isochorismate <=> 2-Succinyl-5-enolpyruvyl-6-hydroxy-3-cyclohexene-1-carboxylate. Isochorismate + 2-Oxoglutarate <=> 2-Succinyl-5-enolpyruvyl-6-hydroxy-3-cyclohexene-1-carboxylate + CO2 (R08165, EC 2.2.1.9). Catalysed by 2-succinyl-5-enolpyruvyl-6-hydroxy-3-cyclohexene-1-carboxylate synthase: AO080_04605.
(3) 2-Succinyl-5-enolpyruvyl-6-hydroxy-3-cyclohexene-1-carboxylate <=> (1R,6R)-6-Hydroxy-2-succinylcyclohexa-2,4-diene-1-carboxylate. 2-Succinyl-5-enolpyruvyl-6-hydroxy-3-cyclohexene-1-carboxylate <=> (1R,6R)-6-Hydroxy-2-succinylcyclohexa-2,4-diene-1-carboxylate + Pyruvate (R08166, EC 4.2.99.20). Catalysed by 2-succinyl-6-hydroxy-2,4-cyclohexadiene-1-carboxylate synthase: AO080_04610.
(4) (1R,6R)-6-Hydroxy-2-succinylcyclohexa-2,4-diene-1-carboxylate <=> 2-Succinylbenzoate. 2-Succinylbenzoate + H2O <=> (1R,6R)-6-Hydroxy-2-succinylcyclohexa-2,4-diene-1-carboxylate (R04031, EC 4.2.1.113). Catalysed by o-succinylbenzoate synthase: AO080_04615.
(5) 2-Succinylbenzoate <=> 2-Succinylbenzoyl-CoA. ATP + 2-Succinylbenzoate + CoA <=> AMP + Diphosphate + 2-Succinylbenzoyl-CoA (R04030, EC 6.2.1.26). Catalysed by o-succinylbenzoate---CoA ligase: AO080_02745.
(6) 2-Succinylbenzoyl-CoA <=> 1,4-Dihydroxy-2-naphthoyl-CoA. 2-Succinylbenzoyl-CoA <=> 1,4-Dihydroxy-2-naphthoyl-CoA + H2O (R07263, EC 4.1.3.36). Catalysed by naphthoate synthase: AO080_02740.
(7) 1,4-Dihydroxy-2-naphthoyl-CoA <=> 1,4-Dihydroxy-2-naphthoate. 1,4-Dihydroxy-2-naphthoyl-CoA + H2O <=> 1,4-Dihydroxy-2-naphthoate + CoA (R07262, EC 3.1.2.28). Catalysed by 1,4-dihydroxy-2-naphthoyl-CoA hydrolase: AO080_02735.
(8) 1,4-Dihydroxy-2-naphthoate + all-trans-Polyprenyl diphosphate <=> Demethylmenaquinol. all-trans-Polyprenyl diphosphate + 1,4-Dihydroxy-2-naphthoate <=> Demethylmenaquinol + Diphosphate + CO2 (R10757, EC 2.5.1.74). Catalysed by 1,4-dihydroxy-2-naphthoate polyprenyltransferase: AO080_02460.
(9) Demethylmenaquinol <=> Menaquinol. Demethylmenaquinol + S-Adenosyl-L-methionine <=> Menaquinol + S-Adenosyl-L-homocysteine (R09736, EC 2.1.1.163). Catalysed by demethylmenaquinone methyltransferase / 2-methoxy-6-polyprenyl-1,4-benzoquinol methylase: AO080_02725.

[Reaction sequence 3]
(1) Dimethylallyl diphosphate + Isopentenyl diphosphate <=> Geranyl diphosphate. Dimethylallyl diphosphate + Isopentenyl diphosphate <=> Diphosphate + Geranyl diphosphate (R01658, EC 2.5.1.1). Catalysed by geranylgeranyl diphosphate synthase, type II: AO080_05190.
(2) Geranyl diphosphate + Isopentenyl diphosphate <=> trans,trans-Farnesyl diphosphate. Geranyl diphosphate + Isopentenyl diphosphate <=> Diphosphate + trans,trans-Farnesyl diphosphate (R02003, EC 2.5.1.10). Catalysed by geranylgeranyl diphosphate synthase, type II: AO080_05190.
(3) trans,trans-Farnesyl diphosphate + Isopentenyl diphosphate <=> Geranylgeranyl diphosphate. trans,trans-Farnesyl diphosphate + Isopentenyl diphosphate <=> Diphosphate + Geranylgeranyl diphosphate (R02061, EC 2.5.1.29). Catalysed by geranylgeranyl diphosphate synthase, type II: AO080_05190.

[Reaction sequence 4 (genes listed for only part of it)]
(1) L-Aspartate <=> 4-Phospho-L-aspartate. ATP + L-Aspartate <=> ADP + 4-Phospho-L-aspartate (R00480, EC 2.7.2.4). Catalysed by aspartate kinase: AO080_09865.
(2) 4-Phospho-L-aspartate <=> L-Aspartate 4-semialdehyde. L-Aspartate 4-semialdehyde + Orthophosphate + NADP+ <=> 4-Phospho-L-aspartate + NADPH + H+ (R02291, EC 1.2.1.11). Catalysed by aspartate-semialdehyde dehydrogenase: AO080_09825.
(3) L-Aspartate 4-semialdehyde <=> (2S,4S)-4-Hydroxy-2,3,4,5-tetrahydrodipicolinate. L-Aspartate 4-semialdehyde + Pyruvate <=> (2S,4S)-4-Hydroxy-2,3,4,5-tetrahydrodipicolinate + H2O (R10147, EC 4.3.3.7). Catalysed by 4-hydroxy-tetrahydrodipicolinate synthase: AO080_09840.
(4) (2S,4S)-4-Hydroxy-2,3,4,5-tetrahydrodipicolinate <=> 2,3,4,5-Tetrahydrodipicolinate. 2,3,4,5-Tetrahydrodipicolinate + NAD+ + H2O <=> (2S,4S)-4-Hydroxy-2,3,4,5-tetrahydrodipicolinate + NADH + H+ (R04198, EC 1.17.1.8). Catalysed by 4-hydroxy-tetrahydrodipicolinate reductase: AO080_09835. Alternatively: 2,3,4,5-Tetrahydrodipicolinate + NADP+ + H2O <=> (2S,4S)-4-Hydroxy-2,3,4,5-tetrahydrodipicolinate + NADPH + H+ (R04199, EC 1.17.1.8). Catalysed by 4-hydroxy-tetrahydrodipicolinate reductase: AO080_09835.
(5) 2,3,4,5-Tetrahydrodipicolinate <=> LL-2,6-Diaminoheptanedioate. Reaction R07613. No gene is listed for this step.
(6) LL-2,6-Diaminoheptanedioate <=> meso-2,6-Diaminoheptanedioate. Reaction R02735. No gene is listed for this step.
(7) meso-2,6-Diaminoheptanedioate <=> L-Lysine. meso-2,6-Diaminoheptanedioate <=> L-Lysine + CO2 (R00451, EC 4.1.1.20). Catalysed by diaminopimelate decarboxylase: AO080_09855.

[Reaction sequence 5 (genes listed for only part of it)]
(1) Phosphoenolpyruvate + D-Erythrose 4-phosphate <=> 2-Dehydro-3-deoxy-D-arabino-heptonate 7-phosphate. Phosphoenolpyruvate + D-Erythrose 4-phosphate + H2O <=> 2-Dehydro-3-deoxy-D-arabino-heptonate 7-phosphate + Orthophosphate (R01826, EC 2.5.1.54). Catalysed by 3-deoxy-7-phosphoheptulonate synthase: AO080_09780.
(2) 2-Dehydro-3-deoxy-D-arabino-heptonate 7-phosphate <=> 3-Dehydroquinate. 2-Dehydro-3-deoxy-D-arabino-heptonate 7-phosphate <=> 3-Dehydroquinate + Orthophosphate (R03083, EC 4.2.3.4). Catalysed by 3-dehydroquinate synthase: AO080_09775.
(3) 3-Dehydroquinate <=> 3-Dehydroshikimate. 3-Dehydroquinate <=> 3-Dehydroshikimate + H2O (R03084, EC 4.2.1.10). Catalysed by 3-dehydroquinate dehydratase I: AO080_09755.
(4) 3-Dehydroshikimate <=> Shikimate. Reaction R02413. No gene is listed for this step.
(5) Shikimate <=> Shikimate 3-phosphate. ATP + Shikimate <=> ADP + Shikimate 3-phosphate (R02412, EC 2.7.1.71). Catalysed by shikimate kinase: AO080_07680, AO080_09760.
(6) Shikimate 3-phosphate <=> 5-O-(1-Carboxyvinyl)-3-phosphoshikimate. Phosphoenolpyruvate + Shikimate 3-phosphate <=> Orthophosphate + 5-O-(1-Carboxyvinyl)-3-phosphoshikimate (R03460, EC 2.5.1.19). Catalysed by 3-phosphoshikimate 1-carboxyvinyltransferase: AO080_07670, AO080_09765.
(7) 5-O-(1-Carboxyvinyl)-3-phosphoshikimate <=> Chorismate. 5-O-(1-Carboxyvinyl)-3-phosphoshikimate <=> Chorismate + Orthophosphate (R01714, EC 4.2.3.5). Catalysed by chorismate synthase: AO080_07690, AO080_09770.

[Reaction sequence 6 (genes listed for only part of it)]
(1) L-Aspartate <=> 4-Phospho-L-aspartate. Reaction R00480 (AO080_09865), as in step 1 of reaction sequence 4.
(2) 4-Phospho-L-aspartate <=> L-Aspartate 4-semialdehyde. Reaction R02291 (AO080_09825), as in step 2 of reaction sequence 4.
(3) L-Aspartate 4-semialdehyde <=> L-Homoserine. L-Homoserine + NAD+ <=> L-Aspartate 4-semialdehyde + NADH + H+ (R01773, EC 1.1.1.3). Catalysed by homoserine dehydrogenase: AO080_10745. Alternatively: L-Homoserine + NADP+ <=> L-Aspartate 4-semialdehyde + NADPH + H+ (R01775, EC 1.1.1.3). Catalysed by homoserine dehydrogenase: AO080_10745.
(4) L-Homoserine <=> O-Phospho-L-homoserine. ATP + L-Homoserine <=> ADP + O-Phospho-L-homoserine (R01771, EC 2.7.1.39). Catalysed by homoserine kinase: AO080_09880.
(5) O-Phospho-L-homoserine <=> L-Threonine. Reaction R01466. No gene is listed for this step.

[Reaction sequence 7 (genes listed for only part of it)]
(1) Acetyl-CoA <=> Acetoacetyl-CoA. Reaction R00238. No gene is listed for this step.
(2) Acetoacetyl-CoA + Acetyl-CoA <=> (S)-3-Hydroxy-3-methylglutaryl-CoA. (S)-3-Hydroxy-3-methylglutaryl-CoA + CoA <=> Acetyl-CoA + H2O + Acetoacetyl-CoA (R01978, EC 2.3.3.10). Catalysed by hydroxymethylglutaryl-CoA synthase: AO080_06480.
(3) (S)-3-Hydroxy-3-methylglutaryl-CoA <=> (R)-Mevalonate. Reaction R02082. No gene is listed for this step.
(4) (R)-Mevalonate <=> (R)-5-Phosphomevalonate. ATP + (R)-Mevalonate <=> ADP + (R)-5-Phosphomevalonate (R02245, EC 2.7.1.36). Catalysed by mevalonate kinase: AO080_08190.
(5) (R)-5-Phosphomevalonate <=> (R)-5-Diphosphomevalonate. ATP + (R)-5-Phosphomevalonate <=> ADP + (R)-5-Diphosphomevalonate (R03245, EC 2.7.4.2). Catalysed by phosphomevalonate kinase: AO080_08180.
(6) (R)-5-Diphosphomevalonate <=> Isopentenyl diphosphate. ATP + (R)-5-Diphosphomevalonate <=> ADP + Orthophosphate + Isopentenyl diphosphate + CO2 (R01121, EC 4.1.1.33). Catalysed by diphosphomevalonate decarboxylase: AO080_08185.
(7) Isopentenyl diphosphate <=> Dimethylallyl diphosphate (R01123, EC 5.3.3.2). Catalysed by isopentenyl-diphosphate Delta-isomerase: AO080_08175.

[Reaction sequence 8 (genes listed for only part of it)]
(1) Ammonia <=> L-Glutamine. ATP + L-Glutamate + Ammonia <=> ADP + Orthophosphate + L-Glutamine (R00253, EC 6.3.1.2). Catalysed by glutamine synthetase: AO080_04540.
(2) L-Glutamine <=> Carbamoyl phosphate. 2 ATP + L-Glutamine + HCO3- + H2O <=> 2 ADP + Orthophosphate + L-Glutamate + Carbamoyl phosphate (R00575, EC 6.3.5.5). Catalysed by carbamoyl-phosphate synthase large subunit: AO080_02295, AO080_10080, AO080_10420; carbamoyl-phosphate synthase small subunit: AO080_02290, AO080_10085, AO080_10425.
(3) Carbamoyl phosphate <=> L-Citrulline. Carbamoyl phosphate + L-Ornithine <=> Orthophosphate + L-Citrulline (R01398, EC 2.1.3.3). Catalysed by ornithine carbamoyltransferase: AO080_02285, AO080_11315.
(4) L-Citrulline <=> N-(L-Arginino)succinate. ATP + L-Citrulline + L-Aspartate <=> AMP + Diphosphate + N-(L-Arginino)succinate (R01954, EC 6.3.4.5). Catalysed by argininosuccinate synthase: AO080_02255.
(5) N-(L-Arginino)succinate <=> L-Arginine. N-(L-Arginino)succinate <=> Fumarate + L-Arginine (R01086, EC 4.3.2.1). Catalysed by argininosuccinate lyase: AO080_02260.
(6) L-Arginine <=> CO2 + Ammonia. Reaction R13308. No gene is listed for this step.

[Reaction sequence 9 (genes listed for only part of it)]
(1) D-Glucose 1-phosphate <=> ADP-glucose. ATP + D-Glucose 1-phosphate <=> Diphosphate + ADP-glucose (R00948, EC 2.7.7.27). Catalysed by glucose-1-phosphate adenylyltransferase: AO080_01610, glgC (AO080_01615).
(2) ADP-glucose <=> Amylose. ADP-glucose + Amylose <=> ADP + Amylose (R02421, EC 2.4.1.21). Catalysed by starch synthase: AO080_01605.
(3) Amylose <=> Starch (R02110, EC 2.4.1.18). Catalysed by 1,4-alpha-glucan branching enzyme: AO080_01620.
(4) Starch <=> Maltodextrin. Reaction R11261. No gene is listed for this step.
(5) Maltodextrin <=> 1-alpha-D-[(1->4)-alpha-D-Glucosyl](n-1)-alpha-D-glucopyranoside. Reaction R01824. No gene is listed for this step.
(6) 1-alpha-D-[(1->4)-alpha-D-Glucosyl](n-1)-alpha-D-glucopyranoside <=> alpha,alpha-Trehalose. Reaction R11256. No gene is listed for this step.

[Further reactions]
* (S)-3-Hydroxy-3-methylglutaryl-CoA <=> (R)-Mevalonate. (R)-Mevalonate + CoA + 2 NAD+ <=> (S)-3-Hydroxy-3-methylglutaryl-CoA + 2 NADH + 2 H+ (R02081, EC 1.1.1.88). Catalysed by hydroxymethylglutaryl-CoA reductase: AO080_01890.
* Pyruvate <=> (S)-2-Acetolactate. (S)-2-Acetolactate + CO2 <=> 2 Pyruvate (R00226, EC 2.2.1.6). Catalysed by acetolactate synthase I/II/III large subunit: AO080_04350.
* 3-Methyl-2-oxobutanoic acid <=> L-Valine. L-Valine + 2-Oxoglutarate <=> 3-Methyl-2-oxobutanoic acid + L-Glutamate (R01214, EC 2.6.1.42). Catalysed by branched-chain amino acid aminotransferase: AO080_01360.
* 2-Oxobutanoate <=> (S)-2-Aceto-2-hydroxybutanoate. Pyruvate + 2-Oxobutanoate <=> (S)-2-Aceto-2-hydroxybutanoate + CO2 (R08648, EC 2.2.1.6). Catalysed by acetolactate synthase I/II/III large subunit: AO080_04350.
* (S)-3-Methyl-2-oxopentanoic acid <=> L-Isoleucine. L-Isoleucine + 2-Oxoglutarate <=> (S)-3-Methyl-2-oxopentanoic acid + L-Glutamate (R02199, EC 2.6.1.42). Catalysed by branched-chain amino acid aminotransferase: AO080_01360.
* Glycolate + Oxygen <=> Glyoxylate + Hydrogen peroxide (R00475, EC 1.1.3.15). Catalysed by glycolate dehydrogenase FAD-linked subunit: AO080_07225, AO080_07260.
* Glycine <=> L-Serine. 5,10-Methylenetetrahydrofolate + Glycine + H2O <=> Tetrahydrofolate + L-Serine (R00945, EC 2.1.2.1). Catalysed by glycine hydroxymethyltransferase: glyA (AO080_03385).
* 2-Methoxy-6-all-trans-polyprenyl-1,4-benzoquinol <=> 5-Methoxy-2-methyl-3-(all-trans-polyprenyl)benzene-1,4-diol. S-Adenosyl-L-methionine + 2-Methoxy-6-all-trans-polyprenyl-1,4-benzoquinol <=> S-Adenosyl-L-homocysteine + 5-Methoxy-2-methyl-3-(all-trans-polyprenyl)benzene-1,4-diol (R09737, EC 2.1.1.201). Catalysed by demethylmenaquinone methyltransferase / 2-methoxy-6-polyprenyl-1,4-benzoquinol methylase: AO080_02725.
* D-Fructose 6-phosphate <=> D-Mannose 6-phosphate. D-Mannose 6-phosphate <=> D-Fructose 6-phosphate (R00772, EC 5.3.1.8). Catalysed by mannose-6-phosphate isomerase: AO080_03345.
* 4-(Cytidine 5'-diphospho)-2-C-methyl-D-erythritol <=> 2-Phospho-4-(cytidine 5'-diphospho)-2-C-methyl-D-erythritol. 4-(Cytidine 5'-diphospho)-2-C-methyl-D-erythritol + ATP <=> 2-Phospho-4-(cytidine 5'-diphospho)-2-C-methyl-D-erythritol + ADP (R05634, EC 2.7.1.148). Catalysed by 4-diphosphocytidyl-2-C-methyl-D-erythritol kinase: ipk (AO080_00405).
* Anthraniloyl-CoA <=> 2-Methylquinolin-4-ol. Anthraniloyl-CoA + 2 Malonyl-CoA <=> 2-Methylquinolin-4-ol + 3 CO2 + 3 CoA (R12049, EC 2.3.1.-). Catalysed by acyl carrier protein: AO080_05905, AO080_10045.
* L-Methionine <=> S-Adenosyl-L-methionine. Orthophosphate + Diphosphate + S-Adenosyl-L-methionine <=> ATP + L-Methionine + H2O (R00177, EC 2.5.1.6). Catalysed by S-adenosylmethionine synthetase: AO080_00930.
* L-Serine <=> O-Acetyl-L-serine. L-Serine + Acetyl-CoA <=> O-Acetyl-L-serine + CoA (R00586, EC 2.3.1.30). Catalysed by serine O-acetyltransferase: AO080_03020.
* L-Glutamate + L-Cysteine => gamma-L-Glutamyl-L-cysteine. ATP + L-Glutamate + L-Cysteine <=> ADP + Orthophosphate + gamma-L-Glutamyl-L-cysteine (R00894, EC 6.3.2.2). Catalysed by glutamate---cysteine ligase: AO080_02495.
* trans,trans-Farnesyl diphosphate <=> di-trans,poly-cis-Undecaprenyl diphosphate. trans,trans-Farnesyl diphosphate + 8 Isopentenyl diphosphate <=> di-trans,poly-cis-Undecaprenyl diphosphate + 8 Diphosphate (R06447, EC 2.5.1.31). Catalysed by undecaprenyl diphosphate synthase: AO080_11650.
* Acyl-carrier protein + Malonyl-CoA <=> Malonyl-[acyl-carrier protein]. Malonyl-CoA + Acyl-carrier protein <=> CoA + Malonyl-[acyl-carrier protein] (R01626, EC 2.3.1.39). Catalysed by [acyl-carrier-protein] S-malonyltransferase: AO080_10035.
* Acetyl-CoA <=> Malonyl-CoA. ATP + Acetyl-CoA + HCO3- <=> ADP + Orthophosphate + Malonyl-CoA (R00742, EC 6.4.1.2). Catalysed by acetyl-CoA carboxylase, biotin carboxylase subunit: AO080_08280, AO080_10010; acetyl-CoA carboxylase carboxyl transferase subunit alpha: AO080_08290, AO080_10000; acetyl-CoA carboxylase carboxyl transferase subunit beta: AO080_08285, AO080_10005; acetyl-CoA carboxylase biotin carboxyl carrier protein: AO080_08275, AO080_10020.
* cis-beta-D-Glucosyl-2-hydroxycinnamate <=> cis-2-Hydroxycinnamate. cis-beta-D-Glucosyl-2-hydroxycinnamate + H2O <=> cis-2-Hydroxycinnamate + D-Glucose (R04998, EC 3.2.1.21). Catalysed by beta-glucosidase: AO080_00910.
* Malonyl-CoA <=> Dodecanoyl-[acyl-carrier protein]. Malonyl-CoA + Acetyl-CoA <=> Dodecanoyl-[acyl-carrier protein] (R11671). Catalysed by 3-oxoacyl-[acyl-carrier protein] reductase: AO080_08485, AO080_10030; [acyl-carrier-protein] S-malonyltransferase: AO080_10035.
* Pyruvate <=> Phosphoenolpyruvate. ATP + Pyruvate <=> ADP + Phosphoenolpyruvate (R00200, EC 2.7.1.40). Catalysed by pyruvate kinase: AO080_05655.
* Dimethylallyl diphosphate <=> tRNA containing 6-isopentenyladenosine. Dimethylallyl diphosphate + tRNA adenine <=> Diphosphate + tRNA containing 6-isopentenyladenosine (R01122, EC 2.5.1.75). Catalysed by tRNA dimethylallyltransferase: AO080_04530.
* (S)-2-Acetolactate <=> (R)-Acetoin. (S)-2-Acetolactate <=> (R)-Acetoin + CO2 (R02948, EC 4.1.1.5). Catalysed by acetolactate decarboxylase: AO080_04355, AO080_07135.
* Diacetyl <=> (S)-Acetoin. Diacetyl + NADH + H+ <=> (S)-Acetoin + NAD+ (R09078, EC 1.1.1.304). Catalysed by meso-butanediol dehydrogenase / (S,S)-butanediol dehydrogenase / diacetyl reductase: AO080_01205, AO080_11005.
* L-Glutamate <=> N-Acetyl-L-glutamate. Acetyl-CoA + L-Glutamate <=> CoA + N-Acetyl-L-glutamate (R00259, EC 2.3.1.1). Catalysed by glutamate N-acetyltransferase / amino-acid N-acetyltransferase: AO080_02270.

Name of this pathway: Biosynthesis of secondary metabolites - Weissella cibaria
KEGG pathway wcb01110
Class: Pathway map
